Naphthalene degradation in Ewingella americana
Subsystem of 41202.12 (emmamglass/ProbioticsAndWomensHealth), a genome-scale metabolic model of Ewingella americana. It holds 5 reactions and 8 genes.
The model file names no subsystems; reactions are grouped by the subsystem or pathway that their identifiers have in BiGG, VMH, KEGG or MetaCyc, so a group may be only a fragment of its pathway.
The model names genes by KEGG entries, such as eame:GXP68_13975. These are probably homologs, not this organism's own genes.

- (2-Naphthyl)methanol + NAD <-> 2-Naphthaldehyde + NADH + H+ in the cytosol. Alcohol:Nad+ Oxidoreductase (EC 1.1.1.1), encoded by eame:GXP68_13975 or btn:BTF1_14775 or reh:H16_B1699 or bui:AX768_20305 or atu:Atu5240 or rox:BV494_03630 or bxe:Bxe_C1266.
- 1-Naphthalenemethanol + NAD <-> 1-Naphthaldehyde + NADH + H+ in the cytosol. 1-Hydroxymethylnaphthalene:Nad+ Oxidoreductase (EC 1.1.1.1), encoded by eame:GXP68_13975 or btn:BTF1_14775 or reh:H16_B1699 or bui:AX768_20305 or atu:Atu5240 or rox:BV494_03630 or bxe:Bxe_C1266.
- m-Cresotic acid + NADH + O2 + 2 H+ -> 4-Methylcatechol + H2O + NAD + CO2 in the cytosol. Salicylate,Nadh:Oxygen Oxidoreductase (1-Hydroxylating,Decarboxylating) (EC 1.14.13.1), encoded by cup:BKK80_09605.
- 3-Methylsalicylate + NADH + O2 + 2 H+ -> 3-Methylcatechol + H2O + NAD + CO2 in the cytosol. Salicylate,Nadh:Oxygen Oxidoreductase (1-Hydroxylating,Decarboxylating) (EC 1.14.13.1), encoded by cup:BKK80_09605.
- 4-Hydroxymethylsalicylate + NADH + O2 + 2 H+ -> 4-Hydroxymethylcatechol + H2O + NAD + CO2 in the cytosol. Salicylate,Nadh:Oxygen Oxidoreductase (1-Hydroxylating,Decarboxylating) (EC 1.14.13.1), encoded by cup:BKK80_09605.